# Pinene, camphor and geraniol degradation - Flavobacterium psychrophilum FPG101
KEGG pathway fpy00907
Organism: Flavobacterium psychrophilum FPG101 (Prokaryotes > Bacteria > Bacteroidota > Flavobacterium)
Projected from a reference pathway through KEGG orthologs, so not all of it need apply to this organism.
Class: Metabolism > Metabolism of terpenoids and polyketides

Reactions
3-Hydroxy-3-(4-methylpent-3-en-1-yl)glutaryl-CoA => 7-Methyl-3-oxo-6-octenoyl-CoA. 3-Hydroxy-3-(4-methylpent-3-en-1-yl)glutaryl-CoA <=> 7-Methyl-3-oxo-6-octenoyl-CoA + Acetate (R08090, EC 4.1.3.4). Catalysed by hydroxymethylglutaryl-CoA lyase: FPG101_04785.
7-Methyl-3-oxo-6-octenoyl-CoA => 5-Methylhex-4-enoyl-CoA. 7-Methyl-3-oxo-6-octenoyl-CoA + CoA <=> 5-Methylhex-4-enoyl-CoA + Acetyl-CoA (R08091, EC 2.3.1.16). Catalysed by acetyl-CoA acyltransferase: FPG101_05295.
5-Methyl-3-oxo-4-hexenoyl-CoA => 3-Methylcrotonyl-CoA. 5-Methyl-3-oxo-4-hexenoyl-CoA + CoA <=> 3-Methylcrotonyl-CoA + Acetyl-CoA (R08095, EC 2.3.1.16). Catalysed by acetyl-CoA acyltransferase: FPG101_05295.
